Sulfur cycle - Arabidopsis thaliana (thale cress)
KEGG pathway ath01320
Organism: Arabidopsis thaliana (thale cress) (Eukaryotes > Plants > Eudicots > Mustard family)
Class: Pathway map

Sulfur is one of the six most common chemical elements CHNOPS that constitute living organisms. This map shows a biogeochemical cycle of sulfur compounds and how different microorganisms are responsible for chemical transformations under different environments including atmospheric, hydrospheric and lithospheric environments. Details of chemical reactions and responsible enzymes are shown in map00920 for Sulfur metabolism. Here chemical transformations are represented by KEGG modules, including sulfur reduction from elemental sulfur to hydrogen sulfide by sulfur-reducing bacteria and archaea, sulfide oxidation from hydrogen sulfide to elemental sulfur by sulfur-oxidizing phototrophs, sulfur oxidataion from thiosulfate to sulfate by sulfur-oxidizing chemotrophs, dissimilatory sulfate reduction by sulfate-reducing bacteria and archaea, and assimilatory sulfate reduction by both prokaryotes and eukaryotes excluding animals.

Assimilatory sulfate reduction, plants, sulfate => H2S (module M00987, complete in this genome)
1. Sulfate => Adenylyl sulfate. ATP + Sulfate <=> Diphosphate + Adenylyl sulfate (R00529, EC 2.7.7.4). Catalysed by 3'-phosphoadenosine 5'-phosphosulfate synthase: APS2 (AT1G19920), APS1 (AT3G22890), APS3 (AT4G14680), APS4 (AT5G43780).
2. Adenylyl sulfate => Sulfite. AMP + Sulfite + Glutathione disulfide <=> Adenylyl sulfate + 2 Glutathione (R05717, EC 1.8.4.9). Catalysed by adenylyl-sulfate reductase (glutathione): APR2 (AT1G62180), APR1 (AT4G04610), APR3 (AT4G21990).
3. Sulfite => Hydrogen sulfide. Hydrogen sulfide + 6 Oxidized ferredoxin + 3 H2O <=> Sulfite + 6 Reduced ferredoxin + 6 H+ (R00859, EC 1.8.7.1). Catalysed by sulfite reductase (ferredoxin): SIR (AT5G04590).

Further reactions
Adenylyl sulfate => 3'-Phosphoadenylyl sulfate. ATP + Adenylyl sulfate <=> ADP + 3'-Phosphoadenylyl sulfate (R00509, EC 2.7.1.25). Catalysed by adenylylsulfate kinase: APK (AT2G14750), APK3 (AT3G03900), AKN2 (AT4G39940), APK4 (AT5G67520); 3'-phosphoadenosine 5'-phosphosulfate synthase: APS2, APS1, APS3, APS4.
Hydrogen sulfide => L-Cysteine. O-Acetyl-L-serine + Hydrogen sulfide <=> L-Cysteine + Acetate (R00897, EC 2.5.1.47). Catalysed by cysteine synthase: AT1G55880, OASB (AT2G43750), CYSD1 (AT3G04940), OASA2 (AT3G22460), OASC (AT3G59760), OASA1 (AT4G14880), CYSD2 (AT5G28020), DES1 (AT5G28030); L-3-cyanoalanine synthase/ cysteine synthase: CYSC1 (AT3G61440).

Modules complete in this genome
Cysteine biosynthesis, serine => cysteine (M00021)
Assimilatory sulfate reduction, plants, sulfate => H2S (M00987)
